# Carbon metabolism - Dactylosporangium vinaceum NRRL B-16293
KEGG pathway dmat01200
Organism: Dactylosporangium vinaceum NRRL B-16293 (Prokaryotes > Bacteria > Actinomycetota > Dactylosporangium)
Genes are placed on KEGG's reference pathway by orthology. The organism may not use every step.
Class: Pathway map

Pentose phosphate pathway (Pentose phosphate cycle) (module M00004, complete in this genome)
1) beta-D-Glucose 6-phosphate => D-Glucono-1,5-lactone 6-phosphate. beta-D-Glucose 6-phosphate + NADP+ <=> D-Glucono-1,5-lactone 6-phosphate + NADPH + H+ (R02736, EC 1.1.1.363, 1.1.1.49). Catalysed by glucose-6-phosphate 1-dehydrogenase: Dmats_09680, zwf (Dmats_14250). Alternatively: beta-D-Glucose 6-phosphate + NAD+ <=> D-Glucono-1,5-lactone 6-phosphate + NADH + H+ (R10907, EC 1.1.1.363). Catalysed by glucose-6-phosphate 1-dehydrogenase: Dmats_09680, zwf.
2) D-Glucono-1,5-lactone 6-phosphate => 6-Phospho-D-gluconate. D-Glucono-1,5-lactone 6-phosphate + H2O <=> 6-Phospho-D-gluconate (R02035, EC 3.1.1.31). Catalysed by 6-phosphogluconolactonase: pgl (Dmats_09670).
3) 6-Phospho-D-gluconate => D-Ribulose 5-phosphate. 6-Phospho-D-gluconate + NADP+ <=> D-Ribulose 5-phosphate + CO2 + NADPH + H+ (R01528, EC 1.1.1.44). Catalysed by 6-phosphogluconate dehydrogenase: gnd (Dmats_00015), gndA (Dmats_34635). Alternatively: 6-Phospho-D-gluconate + NAD+ <=> D-Ribulose 5-phosphate + CO2 + NADH + H+ (R10221, EC 1.1.1.343). Catalysed by 6-phosphogluconate dehydrogenase: gnd, gndA.
4) D-Ribulose 5-phosphate <=> D-Xylulose 5-phosphate (R01529, EC 5.1.3.1). Catalysed by ribulose-phosphate 3-epimerase: rpe (Dmats_36695).
5) From the product of step 3: D-Ribulose 5-phosphate <=> D-Ribose 5-phosphate. D-Ribose 5-phosphate <=> D-Ribulose 5-phosphate (R01056, EC 5.3.1.6). Catalysed by ribose 5-phosphate isomerase B: Dmats_13180, Dmats_42455.
6) D-Ribose 5-phosphate + D-Xylulose 5-phosphate <=> Sedoheptulose 7-phosphate + D-Glyceraldehyde 3-phosphate. Sedoheptulose 7-phosphate + D-Glyceraldehyde 3-phosphate <=> D-Ribose 5-phosphate + D-Xylulose 5-phosphate (R01641, EC 2.2.1.1). Catalysed by transketolase: Dmats_09695, Dmats_33165, Dmats_33170.
7) Sedoheptulose 7-phosphate + D-Glyceraldehyde 3-phosphate <=> D-Erythrose 4-phosphate + D-Fructose 6-phosphate (R08575, EC 2.2.1.2). Catalysed by transaldolase: tal (Dmats_09690), tal (Dmats_43390).
8) D-Erythrose 4-phosphate + D-Xylulose 5-phosphate <=> D-Fructose 6-phosphate + D-Glyceraldehyde 3-phosphate. D-Fructose 6-phosphate + D-Glyceraldehyde 3-phosphate <=> D-Erythrose 4-phosphate + D-Xylulose 5-phosphate (R01067, EC 2.2.1.1). Catalysed by transketolase: Dmats_09695, Dmats_33165, Dmats_33170.
9) D-Fructose 6-phosphate <=> alpha-D-Glucose 6-phosphate. alpha-D-Glucose 6-phosphate <=> D-Fructose 6-phosphate (R13199, EC 5.3.1.9). Catalysed by glucose-6-phosphate isomerase: Dmats_09685, pgi (Dmats_29485).
10) alpha-D-Glucose 6-phosphate <=> beta-D-Glucose 6-phosphate (R02739, EC 5.3.1.9). Catalysed by glucose-6-phosphate isomerase: Dmats_09685, pgi.

Glycolysis (Embden-Meyerhof pathway), glucose => pyruvate (module M00001, complete in this genome)
1) alpha-D-Glucose => alpha-D-Glucose 6-phosphate. ATP + alpha-D-Glucose <=> ADP + alpha-D-Glucose 6-phosphate (R01786, EC 2.7.1.2). Catalysed by glucokinase: Dmats_02360, Dmats_39205. Alternatively: Polyphosphate + alpha-D-Glucose <=> Polyphosphate + alpha-D-Glucose 6-phosphate (R02189, EC 2.7.1.63). Catalysed by polyphosphate glucokinase: Dmats_23180, Dmats_35020.
2) alpha-D-Glucose 6-phosphate <=> D-Fructose 6-phosphate. Reaction R13199 (Dmats_09685, pgi), as in step 9 of module M00004.
3) D-Fructose 6-phosphate => D-Fructose 1,6-bisphosphate. ATP + D-Fructose 6-phosphate <=> ADP + D-Fructose 1,6-bisphosphate (R00756, EC 2.7.1.11). Catalysed by 6-phosphofructokinase 1: Dmats_14730; ATP-dependent phosphofructokinase / diphosphate-dependent phosphofructokinase: Dmats_39140.
4) D-Fructose 1,6-bisphosphate <=> Glycerone phosphate + D-Glyceraldehyde 3-phosphate (R01068, EC 4.1.2.13). Catalysed by fructose-bisphosphate aldolase, class II: Dmats_10005, fbaA (Dmats_47825); fructose-bisphosphate aldolase, class I: Dmats_27330.
5) Glycerone phosphate <=> D-Glyceraldehyde 3-phosphate. D-Glyceraldehyde 3-phosphate <=> Glycerone phosphate (R01015, EC 5.3.1.1). Catalysed by triosephosphate isomerase (TIM): tpiA (Dmats_09650).
6) D-Glyceraldehyde 3-phosphate <=> 3-Phospho-D-glyceroyl phosphate. D-Glyceraldehyde 3-phosphate + Orthophosphate + NAD+ <=> 3-Phospho-D-glyceroyl phosphate + NADH + H+ (R01061, EC 1.2.1.12). Catalysed by glyceraldehyde 3-phosphate dehydrogenase (phosphorylating): gap (Dmats_09640), gap (Dmats_19075), gap (Dmats_23945).
7) 3-Phospho-D-glyceroyl phosphate <=> 3-Phospho-D-glycerate. ATP + 3-Phospho-D-glycerate <=> ADP + 3-Phospho-D-glyceroyl phosphate (R01512, EC 2.7.2.3). Catalysed by phosphoglycerate kinase: Dmats_09645.
8) 3-Phospho-D-glycerate <=> 2-Phospho-D-glycerate. 2-Phospho-D-glycerate <=> 3-Phospho-D-glycerate (R01518, EC 5.4.2.11). Catalysed by 2,3-bisphosphoglycerate-dependent phosphoglycerate mutase: Dmats_03310.
9) 2-Phospho-D-glycerate <=> Phosphoenolpyruvate. 2-Phospho-D-glycerate <=> Phosphoenolpyruvate + H2O (R00658, EC 4.2.1.11). Catalysed by enolase 1/2/3: eno (Dmats_15075), eno (Dmats_43815).
10) Phosphoenolpyruvate => Pyruvate. ATP + Pyruvate <=> ADP + Phosphoenolpyruvate (R00200, EC 2.7.1.40). Catalysed by pyruvate kinase: pyk (Dmats_09250).

Citrate cycle, second carbon oxidation, 2-oxoglutarate => oxaloacetate (module M00011, complete in this genome)
1) 2-Oxoglutarate + Enzyme N6-(lipoyl)lysine => [Dihydrolipoyllysine-residue succinyltransferase] S-succinyldihydrolipoyllysine. 2-Oxoglutarate + Thiamin diphosphate <=> 3-Carboxy-1-hydroxypropyl-ThPP + CO2 (R00621, EC 1.2.4.2). Catalysed by multifunctional 2-oxoglutarate metabolism enzyme: Dmats_06100. Then: 3-Carboxy-1-hydroxypropyl-ThPP + Enzyme N6-(lipoyl)lysine <=> [Dihydrolipoyllysine-residue succinyltransferase] S-succinyldihydrolipoyllysine + Thiamin diphosphate (R03316, EC 1.2.4.2). Catalysed by multifunctional 2-oxoglutarate metabolism enzyme: Dmats_06100. Alternatively: 2-Oxoglutarate + Enzyme N6-(lipoyl)lysine <=> [Dihydrolipoyllysine-residue succinyltransferase] S-succinyldihydrolipoyllysine + CO2 (R01700, EC 1.2.4.2). Catalysed by multifunctional 2-oxoglutarate metabolism enzyme: Dmats_06100.
2) [Dihydrolipoyllysine-residue succinyltransferase] S-succinyldihydrolipoyllysine => Succinyl-CoA + Enzyme N6-(dihydrolipoyl)lysine. Succinyl-CoA + Enzyme N6-(dihydrolipoyl)lysine <=> CoA + [Dihydrolipoyllysine-residue succinyltransferase] S-succinyldihydrolipoyllysine (R02570, EC 2.3.1.61). Catalysed by 2-oxoglutarate dehydrogenase E2 component (dihydrolipoamide succinyltransferase): Dmats_05525; multifunctional 2-oxoglutarate metabolism enzyme: Dmats_06100.
3) Enzyme N6-(dihydrolipoyl)lysine => Enzyme N6-(lipoyl)lysine. Enzyme N6-(dihydrolipoyl)lysine + NAD+ <=> Enzyme N6-(lipoyl)lysine + NADH + H+ (R07618, EC 1.8.1.4). Catalysed by dihydrolipoyl dehydrogenase: lpdA (Dmats_39055), lpdA (Dmats_39480).
Alternative to steps 1-2: 2-Oxoglutarate <=> Succinyl-CoA. 2 Reduced ferredoxin + Succinyl-CoA + CO2 + 2 H+ <=> 2 Oxidized ferredoxin + 2-Oxoglutarate + CoA (R01197, EC 1.2.7.11, 1.2.7.3). Catalysed by 2-oxoglutarate/2-oxoacid ferredoxin oxidoreductase subunit alpha: Dmats_03590, Dmats_17220; 2-oxoglutarate/2-oxoacid ferredoxin oxidoreductase subunit beta: Dmats_03595, Dmats_17225; 2-oxoglutarate ferredoxin oxidoreductase subunit delta: Dmats_17235.
4) Succinyl-CoA <=> Succinate. ATP + Succinate + CoA <=> ADP + Orthophosphate + Succinyl-CoA (R00405, EC 6.2.1.5). Catalysed by succinyl-CoA synthetase alpha subunit: sucD (Dmats_43975); succinyl-CoA synthetase beta subunit: sucC (Dmats_43980).
5) Succinate <=> Fumarate. Quinone + Succinate <=> Hydroquinone + Fumarate (R02164, EC 1.3.5.1). Catalysed by succinate dehydrogenase flavoprotein subunit: Dmats_04735, Dmats_13610; succinate dehydrogenase iron-sulfur subunit: Dmats_04730, Dmats_13615.
6) Fumarate <=> (S)-Malate. (S)-Malate <=> Fumarate + H2O (R01082, EC 4.2.1.2). Catalysed by fumarate hydratase, class I: Dmats_01430; fumarate hydratase, class II: Dmats_01550.
7) (S)-Malate <=> Oxaloacetate. (S)-Malate + NAD+ <=> Oxaloacetate + NADH + H+ (R00342, EC 1.1.1.37). Catalysed by malate dehydrogenase: Dmats_23230.

Glyoxylate cycle (module M00012, complete in this genome)
1) Acetyl-CoA + Oxaloacetate <=> Citrate. Citrate + CoA <=> Acetyl-CoA + H2O + Oxaloacetate (R00351, EC 2.3.3.1, 2.3.3.3). Catalysed by citrate synthase: Dmats_11110, Dmats_28005, Dmats_40235, Dmats_45195; citrate (Re)-synthase: Dmats_40240.
2) Citrate => cis-Aconitate. Citrate <=> cis-Aconitate + H2O (R01325, EC 4.2.1.3). Catalysed by aconitate hydratase: Dmats_09925.
3) cis-Aconitate => Isocitrate. Isocitrate <=> cis-Aconitate + H2O (R01900, EC 4.2.1.3). Catalysed by aconitate hydratase: Dmats_09925.
4) Isocitrate => Glyoxylate. Isocitrate <=> Succinate + Glyoxylate (R00479, EC 4.1.3.1). Catalysed by isocitrate/methylisocitrate lyase: aceA (Dmats_23505).
5) Acetyl-CoA + Glyoxylate <=> (S)-Malate. (S)-Malate + CoA <=> Acetyl-CoA + H2O + Glyoxylate (R00472, EC 2.3.3.9). Catalysed by malate synthase: aceB (Dmats_11450), aceB (Dmats_23500).
6) (S)-Malate <=> Oxaloacetate. Reaction R00342 (Dmats_23230), as in step 7 of module M00011.

Glycine cleavage system (module M00621, complete in this genome)
1) Glycine + Lipoylprotein <=> [Protein]-S8-aminomethyldihydrolipoyllysine + CO2 (R03425, EC 1.4.4.2). Catalysed by glycine cleavage system P protein (glycine dehydrogenase): gcvP (Dmats_30935).
2) [Protein]-S8-aminomethyldihydrolipoyllysine + Tetrahydrofolate <=> Dihydrolipoylprotein + 5,10-Methylenetetrahydrofolate + Ammonia (R04125, EC 2.1.2.10). Catalysed by glycine cleavage system T protein (aminomethyltransferase): gcvT (Dmats_39465).
3) Dihydrolipoylprotein => Lipoylprotein. Dihydrolipoylprotein + NAD+ <=> Lipoylprotein + NADH + H+ (R03815, EC 1.8.1.4). Catalysed by dihydrolipoyl dehydrogenase: lpdA.
4) From the substrate of step 2: Glycine + Tetrahydrofolate => Ammonia + 5,10-Methylenetetrahydrofolate. Glycine + Tetrahydrofolate + NAD+ <=> 5,10-Methylenetetrahydrofolate + Ammonia + CO2 + NADH + H+ (R01221, EC 1.4.1.27). Catalysed by glycine cleavage system P protein (glycine dehydrogenase): gcvP; dihydrolipoyl dehydrogenase: lpdA; glycine cleavage system T protein (aminomethyltransferase): gcvT; glycine cleavage system H protein: gcvH (Dmats_30980).

Citrate cycle, first carbon oxidation, oxaloacetate => 2-oxoglutarate (module M00010, complete in this genome)
1) Oxaloacetate + Acetyl-CoA <=> Citrate. Reaction R00351 (Dmats_11110, Dmats_28005, Dmats_40235, Dmats_45195, Dmats_40240), as in step 1 of module M00012.
2) Citrate => Isocitrate. Reaction R01325 (Dmats_09925), as in step 2 of module M00012. Then: Reaction R01900 (Dmats_09925), as in step 3 of module M00012. Alternatively: Citrate <=> Isocitrate (R01324, EC 4.2.1.3). Catalysed by aconitate hydratase: Dmats_09925.
3) Isocitrate => 2-Oxoglutarate. Isocitrate + NADP+ <=> Oxalosuccinate + NADPH + H+ (R01899, EC 1.1.1.42). Catalysed by isocitrate dehydrogenase: Dmats_43925. Then: Oxalosuccinate <=> 2-Oxoglutarate + CO2 (R00268, EC 1.1.1.42). Catalysed by isocitrate dehydrogenase: Dmats_43925. Alternatively: Isocitrate + NADP+ <=> 2-Oxoglutarate + CO2 + NADPH + H+ (R00267, EC 1.1.1.42). Catalysed by isocitrate dehydrogenase: Dmats_43925.

Phosphate acetyltransferase-acetate kinase pathway, acetyl-CoA => acetate (module M00579, complete in this genome)
1) Acetyl-CoA <=> Acetyl phosphate. Acetyl-CoA + Orthophosphate <=> CoA + Acetyl phosphate (R00230, EC 2.3.1.8). Catalysed by phosphate acetyltransferase: pta (Dmats_12520).
2) Acetyl phosphate <=> Acetate. ATP + Acetate <=> ADP + Acetyl phosphate (R00315, EC 2.7.2.1). Catalysed by acetate kinase: Dmats_12515.

Reductive pentose phosphate cycle (Calvin cycle) (module M00165, partly present)
1) CO2 + D-Ribulose 1,5-bisphosphate => 3-Phospho-D-glycerate. Reaction R00024. No gene is listed for this step.
2) 3-Phospho-D-glycerate <=> 3-Phospho-D-glyceroyl phosphate. Reaction R01512 (Dmats_09645), as in step 7 of module M00001.
3) 3-Phospho-D-glyceroyl phosphate <=> D-Glyceraldehyde 3-phosphate. Reaction R01061 (gap), as in step 6 of module M00001.
4) D-Glyceraldehyde 3-phosphate <=> Glycerone phosphate. Reaction R01015 (tpiA), as in step 5 of module M00001.
5) D-Glyceraldehyde 3-phosphate + Glycerone phosphate <=> D-Fructose 1,6-bisphosphate. Reaction R01068 (Dmats_10005, fbaA, Dmats_27330), as in step 4 of module M00001.
6) D-Fructose 1,6-bisphosphate => D-Fructose 6-phosphate. D-Fructose 1,6-bisphosphate + H2O <=> D-Fructose 6-phosphate + Orthophosphate (R00762, EC 3.1.3.11). Catalysed by fructose-1,6-bisphosphatase II: glpX (Dmats_04580).
7) D-Fructose 6-phosphate + D-Glyceraldehyde 3-phosphate <=> D-Erythrose 4-phosphate + D-Xylulose 5-phosphate. Reaction R01067 (Dmats_09695, Dmats_33165, Dmats_33170), as in step 8 of module M00004.
8) D-Erythrose 4-phosphate + Glycerone phosphate => Sedoheptulose 1,7-bisphosphate. Sedoheptulose 1,7-bisphosphate <=> Glycerone phosphate + D-Erythrose 4-phosphate (R01829, EC 4.1.2.13). Catalysed by fructose-bisphosphate aldolase, class II: Dmats_10005, fbaA; fructose-bisphosphate aldolase, class I: Dmats_27330.
9) From the product of step 7: D-Erythrose 4-phosphate + D-Fructose 6-phosphate <=> Sedoheptulose 7-phosphate + D-Glyceraldehyde 3-phosphate. Reaction R08575 (tal), as in step 7 of module M00004.
10) From the product of step 8: Sedoheptulose 1,7-bisphosphate => Sedoheptulose 7-phosphate. Reaction R01845. No gene is listed for this step.
11) Sedoheptulose 7-phosphate + D-Glyceraldehyde 3-phosphate <=> D-Ribose 5-phosphate + D-Xylulose 5-phosphate. Reaction R01641 (Dmats_09695, Dmats_33165, Dmats_33170), as in step 6 of module M00004.
12) D-Ribose 5-phosphate <=> D-Ribulose 5-phosphate. Reaction R01056 (Dmats_13180, Dmats_42455), as in step 5 of module M00004.
13) From the product of step 11: D-Xylulose 5-phosphate <=> D-Ribulose 5-phosphate. Reaction R01529 (rpe), as in step 4 of module M00004.
14) D-Ribulose 5-phosphate => D-Ribulose 1,5-bisphosphate. Reaction R01523. No gene is listed for this step.

Reductive citrate cycle (Arnon-Buchanan cycle) (module M00173, partly present)
1) Acetyl-CoA <=> Pyruvate. 2 Reduced ferredoxin + Acetyl-CoA + CO2 + 2 H+ <=> 2 Oxidized ferredoxin + Pyruvate + CoA (R01196, EC 1.2.7.11). Catalysed by 2-oxoglutarate/2-oxoacid ferredoxin oxidoreductase subunit alpha: Dmats_03590, Dmats_17220; 2-oxoglutarate/2-oxoacid ferredoxin oxidoreductase subunit beta: Dmats_03595, Dmats_17225.
2) Pyruvate => Phosphoenolpyruvate. ATP + Pyruvate + Orthophosphate <=> AMP + Phosphoenolpyruvate + Diphosphate (R00206, EC 2.7.9.1). Catalysed by pyruvate, orthophosphate dikinase: ppdK (Dmats_19060), ppdK (Dmats_40675).
3) Phosphoenolpyruvate => Oxaloacetate. Orthophosphate + Oxaloacetate <=> H2O + Phosphoenolpyruvate + CO2 (R00345, EC 4.1.1.31). Catalysed by phosphoenolpyruvate carboxylase: ppc (Dmats_43880).
Alternative to steps 2-3: Pyruvate => Oxaloacetate. ATP + Pyruvate + HCO3- <=> ADP + Orthophosphate + Oxaloacetate (R00344, EC 6.4.1.1). Catalysed by pyruvate carboxylase subunit A: Dmats_00175.
4) Oxaloacetate <=> (S)-Malate. Reaction R00342 (Dmats_23230), as in step 7 of module M00011.
5) (S)-Malate <=> Fumarate. Reaction R01082 (Dmats_01430, Dmats_01550), as in step 6 of module M00011.
6) Fumarate <=> Succinate. Reaction R02164 (Dmats_04735, Dmats_13610, Dmats_04730, Dmats_13615), as in step 5 of module M00011.
7) Succinate <=> Succinyl-CoA. Reaction R00405 (sucD, sucC), as in step 4 of module M00011.
8) Succinyl-CoA <=> 2-Oxoglutarate. Reaction R01197 (Dmats_03590, Dmats_17220, Dmats_03595, Dmats_17225, Dmats_17235), as in the alternative to steps 1-2 of module M00011.
9) 2-Oxoglutarate <=> Isocitrate. Reaction R00267 (Dmats_43925), as in step 3 of module M00010.
10) Isocitrate => cis-Aconitate. Reaction R01900 (Dmats_09925), as in step 3 of module M00012.
11) cis-Aconitate => Citrate. Reaction R01325 (Dmats_09925), as in step 2 of module M00012.
12) Citrate => (3S)-Citryl-CoA. Reaction R01322. No gene is listed for this step.
13) (3S)-Citryl-CoA => Oxaloacetate + Acetyl-CoA. Reaction R00354. No gene is listed for this step.

Semi-phosphorylative Entner-Doudoroff pathway, gluconate => glycerate-3P (module M00308, partly present)
1) D-Gluconic acid => 2-Dehydro-3-deoxy-D-gluconate. Reaction R01538. No gene is listed for this step.
2) 2-Dehydro-3-deoxy-D-gluconate => 2-Dehydro-3-deoxy-6-phospho-D-gluconate. ATP + 2-Dehydro-3-deoxy-D-gluconate <=> ADP + 2-Dehydro-3-deoxy-6-phospho-D-gluconate (R01541, EC 2.7.1.45). Catalysed by 2-dehydro-3-deoxygluconokinase: Dmats_35390.
3) 2-Dehydro-3-deoxy-6-phospho-D-gluconate <=> D-Glyceraldehyde 3-phosphate + Pyruvate (R05605, EC 4.1.2.14). Catalysed by 2-dehydro-3-deoxyphosphogluconate aldolase / (4S)-4-hydroxy-2-oxoglutarate aldolase: eda (Dmats_35395).
4) D-Glyceraldehyde 3-phosphate <=> 3-Phospho-D-glyceroyl phosphate. Reaction R01061 (gap), as in step 6 of module M00001.
5) 3-Phospho-D-glyceroyl phosphate <=> 3-Phospho-D-glycerate. Reaction R01512 (Dmats_09645), as in step 7 of module M00001.

Propanoyl-CoA metabolism, propanoyl-CoA => succinyl-CoA (module M00741, partly present)
1) Propanoyl-CoA => (S)-Methylmalonyl-CoA. ATP + Propanoyl-CoA + HCO3- <=> ADP + Orthophosphate + (S)-Methylmalonyl-CoA (R01859, EC 6.4.1.3). Catalysed by acetyl-CoA/propionyl-CoA/long-chain acyl-CoA carboxylase, biotin carboxylase, biotin carboxyl carrier protein: Dmats_04470; propionyl-CoA/long-chain acyl-CoA carboxylase carboxyl transferase subunit: Dmats_04510.
2) (S)-Methylmalonyl-CoA => (R)-Methylmalonyl-CoA. (R)-Methylmalonyl-CoA <=> (S)-Methylmalonyl-CoA (R02765, EC 5.1.99.1). Catalysed by methylmalonyl-CoA/ethylmalonyl-CoA epimerase: mce (Dmats_07130).
3) (R)-Methylmalonyl-CoA <=> Succinyl-CoA (R00833, EC 5.4.99.2). Catalysed by methylmalonyl-CoA mutase: scpA (Dmats_12825), Dmats_12830.

Serine biosynthesis, glycerate-3P => serine (module M00020, partly present)
1) 3-Phospho-D-glycerate => 3-Phosphonooxypyruvate. 3-Phospho-D-glycerate + NAD+ <=> 3-Phosphonooxypyruvate + NADH + H+ (R01513, EC 1.1.1.95). Catalysed by D-3-phosphoglycerate dehydrogenase / 2-oxoglutarate reductase: serA (Dmats_07440), serA (Dmats_30590).
2) 3-Phosphonooxypyruvate => O-Phospho-L-serine. O-Phospho-L-serine + 2-Oxoglutarate <=> 3-Phosphonooxypyruvate + L-Glutamate (R04173, EC 2.6.1.52). Catalysed by phosphoserine aminotransferase: Dmats_45200.
3) O-Phospho-L-serine => L-Serine. Reaction R00582. No gene is listed for this step.

Further reactions
Acetyl-CoA => Malonyl-CoA. ATP + Acetyl-CoA + HCO3- <=> ADP + Orthophosphate + Malonyl-CoA (R00742, EC 6.4.1.2). Catalysed by acetyl-CoA carboxylase biotin carboxyl carrier protein: Dmats_05925; acetyl-CoA/propionyl-CoA/long-chain acyl-CoA carboxylase, biotin carboxylase, biotin carboxyl carrier protein: Dmats_04470.
3-Hydroxypropionyl-CoA => Propenoyl-CoA. 3-Hydroxypropionyl-CoA <=> Propenoyl-CoA + H2O (R03045, EC 4.2.1.17). Catalysed by 3-hydroxyacyl-CoA dehydrogenase / enoyl-CoA hydratase / 3-hydroxybutyryl-CoA epimerase: Dmats_22960.
4-Hydroxybutyryl-CoA <=> Crotonoyl-CoA. 4-Hydroxybutyryl-CoA <=> Crotonoyl-CoA + H2O (R10782, EC 4.2.1.120). Catalysed by 4-hydroxybutyryl-CoA dehydratase / vinylacetyl-CoA-Delta-isomerase: Dmats_12455.
Crotonoyl-CoA <=> (S)-3-Hydroxybutanoyl-CoA. (S)-3-Hydroxybutanoyl-CoA <=> Crotonoyl-CoA + H2O (R03026, EC 4.2.1.17). Catalysed by 3-hydroxyacyl-CoA dehydrogenase / enoyl-CoA hydratase / 3-hydroxybutyryl-CoA epimerase: Dmats_22960.
(S)-3-Hydroxybutanoyl-CoA <=> Acetoacetyl-CoA. (S)-3-Hydroxybutanoyl-CoA + NAD+ <=> Acetoacetyl-CoA + NADH + H+ (R01975, EC 1.1.1.35). Catalysed by 3-hydroxyacyl-CoA dehydrogenase / enoyl-CoA hydratase / 3-hydroxybutyryl-CoA epimerase: Dmats_22960.
Acetoacetyl-CoA <=> Acetyl-CoA. 2 Acetyl-CoA <=> CoA + Acetoacetyl-CoA (R00238, EC 2.3.1.16, 2.3.1.9). Catalysed by acetyl-CoA C-acetyltransferase: Dmats_07135, Dmats_14060, Dmats_14065, Dmats_17085, Dmats_17100, Dmats_22965, Dmats_43680, Dmats_46720.
(2S)-Ethylmalonyl-CoA <=> (2R)-Ethylmalonyl-CoA (R09979, EC 5.1.99.1). Catalysed by methylmalonyl-CoA/ethylmalonyl-CoA epimerase: mce.
(2R)-Ethylmalonyl-CoA <=> (2S)-Methylsuccinyl-CoA (R09292, EC 5.4.99.63). Catalysed by ethylmalonyl-CoA mutase: Dmats_06930.
Hydrogen peroxide => Oxygen. 2 Hydrogen peroxide <=> Oxygen + 2 H2O (R00009, EC 1.11.1.6). Catalysed by catalase: Dmats_23700.
Glycine => L-Serine. 5,10-Methylenetetrahydrofolate + Glycine + H2O <=> Tetrahydrofolate + L-Serine (R00945, EC 2.1.2.1). Catalysed by glycine hydroxymethyltransferase: Dmats_06845, Dmats_07430, Dmats_13710.
(S)-Malate <=> Pyruvate. (S)-Malate + NAD+ <=> Pyruvate + CO2 + NADH + H+ (R00214, EC 1.1.1.38). Catalysed by malate dehydrogenase (oxaloacetate-decarboxylating): Dmats_06020, Dmats_08465.
Acetate => Acetyl-CoA. ATP + Acetate + CoA <=> AMP + Diphosphate + Acetyl-CoA (R00235, EC 6.2.1.1). Catalysed by acetyl-CoA synthetase: acs (Dmats_01135), Dmats_29865.
10-Formyltetrahydrofolate => 5,10-Methenyltetrahydrofolate. 5,10-Methenyltetrahydrofolate + H2O <=> 10-Formyltetrahydrofolate + H+ (R01655, EC 3.5.4.9). Catalysed by methylenetetrahydrofolate dehydrogenase (NADP+) / methenyltetrahydrofolate cyclohydrolase: Dmats_43945, Dmats_48240.
5,10-Methenyltetrahydrofolate => 5,10-Methylenetetrahydrofolate. 5,10-Methylenetetrahydrofolate + NADP+ <=> 5,10-Methenyltetrahydrofolate + NADPH (R01220, EC 1.5.1.5). Catalysed by methylenetetrahydrofolate dehydrogenase (NADP+) / methenyltetrahydrofolate cyclohydrolase: Dmats_43945, Dmats_48240.
5,10-Methylenetetrahydrofolate => 5-Methyltetrahydrofolate. 5-Methyltetrahydrofolate + NAD+ <=> 5,10-Methylenetetrahydrofolate + NADH + H+ (R07168, EC 1.5.1.54). Catalysed by methylenetetrahydrofolate reductase (NADH): metF (Dmats_38975).
3-Oxopropanoate => Acetyl-CoA. 3-Oxopropanoate + CoA + NAD+ <=> Acetyl-CoA + CO2 + NADH + H+ (R00705, EC 1.2.1.18, 1.2.1.27). Catalysed by malonate-semialdehyde dehydrogenase (acetylating) / methylmalonate-semialdehyde dehydrogenase: Dmats_12605.
3-Oxopropanoate => Acetyl-CoA. 3-Oxopropanoate + CoA + NADP+ <=> Acetyl-CoA + CO2 + NADPH + H+ (R00706, EC 1.2.1.18). Catalysed by malonate-semialdehyde dehydrogenase (acetylating) / methylmalonate-semialdehyde dehydrogenase: Dmats_12605.
O-Acetyl-L-serine + Hydrogen sulfide => L-Cysteine. O-Acetyl-L-serine + Hydrogen sulfide <=> L-Cysteine + Acetate (R00897, EC 2.5.1.47). Catalysed by cysteine synthase: Dmats_32675.
D-Ribose 5-phosphate <=> 5-Phospho-alpha-D-ribose 1-diphosphate. ATP + D-Ribose 5-phosphate <=> AMP + 5-Phospho-alpha-D-ribose 1-diphosphate (R01049, EC 2.7.6.1). Catalysed by ribose-phosphate pyrophosphokinase: Dmats_04165, Dmats_23290.
(Z)-But-2-ene-1,2,3-tricarboxylate <=> (2S,3R)-3-Hydroxybutane-1,2,3-tricarboxylate. (2S,3R)-3-Hydroxybutane-1,2,3-tricarboxylate <=> (Z)-But-2-ene-1,2,3-tricarboxylate + H2O (R04425, EC 4.2.1.99). Catalysed by aconitate hydratase A / 2-methylisocitrate dehydratase: Dmats_09925.
Pyruvate => Acetyl-CoA. Pyruvate + CoA + NAD+ <=> Acetyl-CoA + CO2 + NADH + H+ (R00209, EC 1.2.1.104). Catalysed by pyruvate dehydrogenase E1 component: aceE (Dmats_39655); dihydrolipoyl dehydrogenase: lpdA; pyruvate dehydrogenase E2 component (dihydrolipoyllysine-residue acetyltransferase): sucB (Dmats_39485).
Crotonoyl-CoA => Butanoyl-CoA. Butanoyl-CoA + NADP+ <=> Crotonoyl-CoA + NADPH + H+ (R09738, EC 1.3.1.86). Catalysed by crotonyl-CoA reductase: ccrA (Dmats_05160), ccrA (Dmats_07125).
(S)-3-Hydroxybutanoyl-CoA <=> Acetoacetyl-CoA. (S)-3-Hydroxybutanoyl-CoA + NADP+ <=> Acetoacetyl-CoA + NADPH + H+ (R01976, EC 1.1.1.157). Catalysed by 3-hydroxybutyryl-CoA dehydrogenase: Dmats_05315, Dmats_07000.
2-Oxoglutarate => Succinyl-CoA. 2-Oxoglutarate + CoA + NAD+ <=> Succinyl-CoA + CO2 + NADH + H+ (R08549, EC 1.2.1.105). Catalysed by dihydrolipoyl dehydrogenase: lpdA; 2-oxoglutarate dehydrogenase E2 component (dihydrolipoamide succinyltransferase): Dmats_05525; multifunctional 2-oxoglutarate metabolism enzyme: Dmats_06100.
alpha-D-Glucose 6-phosphate <=> beta-D-Fructose 6-phosphate (R02740, EC 5.3.1.9). Catalysed by glucose-6-phosphate isomerase: Dmats_09685, pgi.
L-Serine => Ammonia + Pyruvate. L-Serine <=> Pyruvate + Ammonia (R00220, EC 4.3.1.19). Catalysed by threonine dehydratase: Dmats_10770, Dmats_31875, Dmats_43625, Dmats_46820.
Formate => CO2. Formate + NAD+ <=> H+ + CO2 + NADH (R00519, EC 1.17.1.9). Catalysed by formate dehydrogenase major subunit: Dmats_29590.
D-Gluconic acid => 6-Phospho-D-gluconate. ATP + D-Gluconic acid <=> ADP + 6-Phospho-D-gluconate (R01737, EC 2.7.1.12). Catalysed by gluconokinase: Dmats_11490; gluconokinase: Dmats_24735.
Formaldehyde => Formate. Formaldehyde + NAD+ + H2O <=> Formate + NADH + H+ (R00604, EC 1.2.1.46). Catalysed by glutathione-independent formaldehyde dehydrogenase: Dmats_24245, Dmats_33045.
Formaldehyde => Formate. S-(Hydroxymethyl)glutathione + NAD+ <=> S-Formylglutathione + NADH + H+ (R06983, EC 1.1.1.284). Catalysed by S-(hydroxymethyl)glutathione dehydrogenase / alcohol dehydrogenase: Dmats_37420.
D-Glucono-1,5-lactone => D-Gluconic acid. D-Glucono-1,5-lactone + H2O <=> D-Gluconic acid (R01519, EC 3.1.1.17). Catalysed by gluconolactonase: Dmats_20155.

Other genes on the map
Dmats_27785: glucose 1-dehydrogenase [K22969; EC 1.1.1.47]

Modules complete in this genome
Citrate cycle, first carbon oxidation, oxaloacetate => 2-oxoglutarate (M00010)
Citrate cycle, second carbon oxidation, 2-oxoglutarate => oxaloacetate (M00011)
Glyoxylate cycle (M00012)
Glycolysis, core module involving three-carbon compounds (M00002)
Pentose phosphate pathway (Pentose phosphate cycle) (M00004)
PRPP biosynthesis, ribose-5P => PRPP (M00005)
Pentose phosphate pathway, oxidative phase, glucose-6P => ribulose-5P (M00006)
Glycolysis (Embden-Meyerhof pathway), glucose => pyruvate (M00001)
Pentose phosphate pathway, non-oxidative phase, fructose-6P => ribose-5P (M00007)
Glycine cleavage system (M00621)
Phosphate acetyltransferase-acetate kinase pathway, acetyl-CoA => acetate (M00579)
CAM (Crassulacean acid metabolism), dark (M00168)
Pyruvate oxidation, pyruvate => acetyl-CoA (M00307)
